One subsystem of SRR9274990.asm1 (Gibbons-Lab/2021_microbiome_course_data), a genome-scale metabolic model of an organism or community that the file does not name: 4 reactions and 8 genes.
The model file names no subsystems; reactions are grouped by the subsystem or pathway that their identifiers have in BiGG, VMH, KEGG or MetaCyc, so a group may be only a fragment of its pathway.

reaction | equation | compartment | EC | gene rule | PMID
Methylglyoxal synthase | Dihydroxyacetone phosphate → Methylglyoxal + Phosphate | cytosol | 4.2.3.3 | k141_11_70 (can also be spontaneous) | -
Aldose reductase (methylglyoxal) | H+ + Methylglyoxal + NADPH → Acetol cytosol + NADP+ | cytosol | 1.1.1.- | k141_19_164 or k141_28_64 or k141_3_1 or k141_6_12 or k141_7_8 | -
D-Lactaldehyde:NAD+ 1-oxidoreductase | H+ + Methylglyoxal + NADH → D-Lactaldehyde + NAD+ | cytosol | 1.1.1.78, 1.1.1.79 | k141_28_64 or k141_3_1 or k141_46_20 | -
Lacaldehyde reductase (R-propane-1,2-diol forming) | H+ + D-Lactaldehyde + NADH ⇌ (R)-Propane-1,2-diol + NAD+ | cytosol | 1.1.1.77 | k141_11_32 or k141_3_1 | -

Subsystem: Methylglyoxal Metabolism